One subsystem of 28189.7 (emmamglass/PATHGENN), a genome-scale metabolic model of Capnocytophaga cynodegmi: 5 reactions and 4 genes.
The model file names no subsystems; reactions are grouped by the subsystem or pathway that their identifiers have in BiGG, VMH, KEGG or MetaCyc, so a group may be only a fragment of its pathway.
Identifiers like paej:H70737_19345 are KEGG genes, often of other species, which seem to stand in for this genome's matching genes.

1. 2-Hydroxy-4-oxobutane-1,2,4-tricarboxylate 2,3-hydro-lyase, EC 4.2.1.83
   4-Carboxy-4-hydroxy-2-oxoadipate ⇌ 4-Oxalomesaconate + H2O  (cytosol)
   Genes: paej:H70737_19345

2. Catechol:oxygen 2,3-oxidoreductase(decyclizing), EC 1.13.11.2
   Catechol + O2 → 2-Hydroxymuconic semialdehyde + H+  (cytosol)
   Genes: sdj:NCTC13534_00262

3. 2,3-dihydroxybenzenesulfonate 2,3-dioxygenase, EC 1.13.11.2
   3-Sulfocatechol + H2O + O2 → 2-Hydroxymuconate + 2 H+ + Sulfite  (cytosol)
   Genes: sdj:NCTC13534_00262

4. 3-hydroxypimeloyl-CoA:NAD+ oxidoreductase, EC 1.1.1.259
   3-Hydroxypimelyl-CoA + NAD ⇌ 3-Ketopimelyl-CoA + NADH + H+  (cytosol)
   Genes: ccyn:CGC48_02625

5. dicarboxylate 3oxoacyl-coa thiolase (c7:0), EC 2.3.1.-
   3-Ketopimelyl-CoA + CoA ⇌ Glutaryl-CoA + Acetyl-CoA  (cytosol)
   Genes: ccyn:CGC48_01045

Subsystem: Benzoate degradation